Organism: Saccharomyces cerevisiae S288C
Source: YMDB

Reactions of these enzymes among the pathway's metabolites
1. CDP-DG(16:0/16:0) + Glycerol 3-phosphate => PGP(16:0/16:0) + hydron + Cytidine monophosphate; enzyme: CDP-diacylglycerol--glycerol-3-phosphate 3-phosphatidyltransferase (PGS1)
2. PGP(16:0/16:0) + water => phosphate + PG(16:0/16:0); enzyme: Phosphatidylglycerophosphatase GEP4, mitochondrial (GEP4)
3. PG(16:0/16:0) + CDP-DG(16:0/16:0) => Cytidine monophosphate + Hydrogen Ion + CL(10:0/14:1(11Z)/14:1(9Z)/22:1(11Z)); enzyme: Cardiolipin synthase (CRD1)
4. CL(10:0/14:1(11Z)/14:1(9Z)/22:1(11Z)) => 1-MLCL(0:0/16:0/16:0/16:0); enzyme: Cld1p (N1P9W4)
5. PA(10:0/14:1(11Z)) + Hydrogen Ion + Cytidine triphosphate => Pyrophosphate + CDP-DG(10:0/14:1(11Z)); enzyme: Phosphatidate cytidylyltransferase (CDS1), Phosphatidate cytidylyltransferase, mitochondrial (TAM41)
6. CDP-DG(10:0/14:1(11Z)) + Glycerol 3-phosphate => PGP(16:0/16:0) + Hydrogen Ion + Cytidine monophosphate; enzyme: CDP-diacylglycerol--glycerol-3-phosphate 3-phosphatidyltransferase (PGS1)
7. 2-MLCL(16:0/16:0/16:0/0:0) => CL(10:0/14:1(11Z)/14:1(9Z)/22:1(11Z)); enzyme: Taz1p (N1NWI7)

Proteins
Probable 1-acyl-sn-glycerol-3-phosphate acyltransferase (SLC1, YDL052C, P33333); Glycerol-3-phosphate O-acyltransferase 1 (GPT1, YBL011W, P32784); Glycerol-3-phosphate O-acyltransferase 2 (GPT2, YKR067W, P36148); Lysophospholipid acyltransferase (ALE1, YOR175C, Q08548); CDP-diacylglycerol--glycerol-3-phosphate 3-phosphatidyltransferase (PGS1, YCL004W, P25578); Phosphatidate cytidylyltransferase (CDS1, YBR029C, P38221); Cardiolipin synthase (CRD1, YDL142C, Q07560); Lipase 5 (TGL5, YOR081C, Q12043); Lipase 4 (TGL4, YKR089C, P36165); Phosphatidylglycerophosphatase GEP4, mitochondrial (GEP4, YHR100C, P38812); Taz1p (N1NWI7); Cld1p (N1P9W4); Mitochondrial distribution and morphology protein 35 (MDM35, YKL053C-A, O60200); Mitochondrial distribution and morphology protein 10 (MDM10, YAL010C, P18409); Maintenance of mitochondrial morphology protein 1 (MMM1, YLL006W, P41800); Mitochondrial distribution and morphology protein 34 (MDM34, YGL219C, P53083); Phosphatidate cytidylyltransferase, mitochondrial (TAM41, YGR046W, P53230); Protein UPS1, mitochondrial (UPS1, YLR193C, Q05776); Lysophosphatidic acid:oleoyl-CoA acyltransferase 1 (LOA1, YPR139C, Q06508); Mitochondrial distribution and morphology protein 12 (MDM12, YOL009C, Q92328)

Metabolites
Coenzyme A; Glycerol 3-phosphate; Pyrophosphate; LPA(16:0/0:0); Cytidine triphosphate; Palmityl-CoA; Dihydroxyacetone phosphate; Cytidine monophosphate; NADPH; NADP; hexadec-2-enoyl-CoA; palmitoyl-CoA; hydron; water; phosphate; PA(16:0/16:1(9Z)); CL(10:0/14:1(11Z)/14:1(9Z)/22:1(11Z)); 1-MLCL(0:0/16:0/16:0/16:0); 2-MLCL(16:0/16:0/16:0/0:0); CDP-DG(10:0/14:1(11Z)); CDP-DG(16:0/16:0); PA(10:0/14:1(11Z)); PGP(16:0/16:0); PG(16:0/16:0); Glycerone phosphate

Pathway: Cardiolipin Biosynthesis CL(10:0/14:1(11Z)/14:1(9Z)/22:1(11Z)) (PW004285)